# Base excision repair - Serratia plymuthica 4Rx13
KEGG pathway srl03410
Organism: Serratia plymuthica 4Rx13 (Prokaryotes > Bacteria > Enterobacteria > Serratia)
Genes are placed on KEGG's reference pathway by orthology. The organism may not use every step.
Class: Genetic Information Processing > Replication and repair

Base excision repair (BER) is the predominant DNA damage repair pathway for the processing of small base lesions, derived from oxidation and alkylation damages. BER is normally defined as DNA repair initiated by lesion-specific DNA glycosylases and completed by either of the two sub-pathways: short-patch BER where only one nucleotide is replaced and long-patch BER where 2-13 nucleotides are replaced. Each sub-pathway of BER relies on the formation of protein complexes that assemble at the site of the DNA lesion and facilitate repair in a coordinated fashion. This process of complex formation appears to provide an increase in specificity and efficiency to the BER pathway, thereby facilitating the maintenance of genome integrity by preventing the accumulation of highly toxic repair intermediates.

## Genes
* nth (SOD_c20600): endonuclease III [K10773; EC 3.2.2.-, 4.2.99.18]
* ung (SOD_c36550): uracil-DNA glycosylase Ung [K03648; EC 3.2.2.27]
* mutY (SOD_c39910): A/G-specific adenine glycosylase MutY [K03575; EC 3.2.2.31]
* mutM (SOD_c46510): formamidopyrimidine-DNA glycosylase MutM [K10563; EC 3.2.2.23, 4.2.99.18]
* nei (SOD_c11310): endonuclease 8 [K05522; EC 3.2.2.-, 4.2.99.18]
* alkA (SOD_c34700): putative bifunctional transcriptional activator/DNA repair enzyme AlkA [K13529; EC 3.2.2.21]
* tag (SOD_c00240): DNA-3-methyladenine glycosylase 1 [K01246; EC 3.2.2.20]
* mug (SOD_c41080): G/U mismatch-specific DNA glycosylase Mug [K03649; EC 3.2.2.28]
* xthA (SOD_c25570): exodeoxyribonuclease III [K01142; EC 3.1.11.2]
* nfo (SOD_c31410): putative endonuclease 4 [K01151; EC 3.1.21.2]
* polA (SOD_c46860): DNA polymerase I [K02335; EC 2.7.7.7]
* recJ (SOD_c38460): single-stranded-DNA-specific exonuclease RecJ [K07462; EC 3.1.-.-]
* ligA (SOD_c33630): DNA ligase LigA [K01972; EC 6.5.1.2]
* ligB (SOD_c46660): DNA ligase [K01972; EC 6.5.1.2]
